Pathway: Peptidoglycan biosynthesis - Listeria monocytogenes J1-220 (serotype 4b)
KEGG pathway lmoz00550
Organism: Listeria monocytogenes J1-220 (serotype 4b) (Prokaryotes > Bacteria > Bacilli > Listeria)
Genes are placed on KEGG's reference pathway by orthology. The organism may not use every step.
Only part of this genome's gene assignments is listed here.
Class: Metabolism > Glycan biosynthesis and metabolism

Reactions
- UDP-N-acetyl-alpha-D-glucosamine => UDP-N-acetyl-3-(1-carboxyvinyl)-D-glucosamine. Phosphoenolpyruvate + UDP-N-acetyl-alpha-D-glucosamine <=> UDP-N-acetyl-3-(1-carboxyvinyl)-D-glucosamine + Orthophosphate (R00660, EC 2.5.1.7). Catalysed by UDP-N-acetylglucosamine 1-carboxyvinyltransferase: murA (LM1816_15772), LM1816_16950.
- UDP-N-acetyl-3-(1-carboxyvinyl)-D-glucosamine => UDP-N-acetylmuramate. UDP-N-acetylmuramate + NAD+ <=> UDP-N-acetyl-3-(1-carboxyvinyl)-D-glucosamine + NADH + H+ (R03191, EC 1.3.1.98). Catalysed by UDP-N-acetylmuramate dehydrogenase: murB (LM1816_17725).
- UDP-N-acetylmuramate => UDP-N-acetylmuramoyl-L-alanine. ATP + UDP-N-acetylmuramate + L-Alanine <=> ADP + Orthophosphate + UDP-N-acetylmuramoyl-L-alanine (R03193, EC 6.3.2.8). Catalysed by UDP-N-acetylmuramate--alanine ligase: LM1816_09377.
- UDP-N-acetylmuramoyl-L-alanine => UDP-N-acetylmuramoyl-L-alanyl-D-glutamate. ATP + UDP-N-acetylmuramoyl-L-alanine + D-Glutamate <=> ADP + Orthophosphate + UDP-N-acetylmuramoyl-L-alanyl-D-glutamate (R02783, EC 6.3.2.9). Catalysed by UDP-N-acetylmuramoylalanine--D-glutamate ligase: LM1816_05328.
- UDP-N-acetylmuramoyl-L-alanyl-gamma-D-glutamyl-L-lysine + D-Alanyl-D-alanine => UDPMurNAc(oyl-L-Ala-D-gamma-Glu-L-Lys-D-Ala-D-Ala). ATP + UDP-N-acetylmuramoyl-L-alanyl-gamma-D-glutamyl-L-lysine + D-Alanyl-D-alanine <=> ADP + Orthophosphate + UDPMurNAc(oyl-L-Ala-D-gamma-Glu-L-Lys-D-Ala-D-Ala) (R04573, EC 6.3.2.10). Catalysed by UDP-N-acetylmuramoyl-tripeptide--D-alanyl-D-alanine ligase: murF (LM1816_16305).
- UDPMurNAc(oyl-L-Ala-D-gamma-Glu-L-Lys-D-Ala-D-Ala) + di-trans,poly-cis-Undecaprenyl phosphate => MurAc(oyl-L-Ala-D-gamma-Glu-L-Lys-D-Ala-D-Ala)-diphospho-undecaprenol. UDPMurNAc(oyl-L-Ala-D-gamma-Glu-L-Lys-D-Ala-D-Ala) + di-trans,poly-cis-Undecaprenyl phosphate <=> UMP + MurAc(oyl-L-Ala-D-gamma-Glu-L-Lys-D-Ala-D-Ala)-diphospho-undecaprenol (R05629, EC 2.7.8.13). Catalysed by phospho-N-acetylmuramoyl-pentapeptide-transferase: LM1816_17365.
- MurAc(oyl-L-Ala-D-gamma-Glu-L-Lys-D-Ala-D-Ala)-diphospho-undecaprenol => Undecaprenyl-diphospho-N-acetylmuramoyl-(N-acetylglucosamine)-L-alanyl-gamma-D-glutamyl-L-lysyl-D-alanyl-D-alanine. MurAc(oyl-L-Ala-D-gamma-Glu-L-Lys-D-Ala-D-Ala)-diphospho-undecaprenol + UDP-N-acetyl-alpha-D-glucosamine <=> Undecaprenyl-diphospho-N-acetylmuramoyl-(N-acetylglucosamine)-L-alanyl-gamma-D-glutamyl-L-lysyl-D-alanyl-D-alanine + UDP (R05662, EC 2.4.1.227). Catalysed by UDP-N-acetylglucosamine--N-acetylmuramyl-(pentapeptide) pyrophosphoryl-undecaprenol N-acetylglucosamine transferase: murG (LM1816_17370).
- UDP-N-acetylmuramoyl-L-alanyl-D-glutamate => UDP-N-acetylmuramoyl-L-alanyl-gamma-D-glutamyl-meso-2,6-diaminopimelate. ATP + UDP-N-acetylmuramoyl-L-alanyl-D-glutamate + meso-2,6-Diaminoheptanedioate <=> ADP + Orthophosphate + UDP-N-acetylmuramoyl-L-alanyl-gamma-D-glutamyl-meso-2,6-diaminopimelate (R02788, EC 6.3.2.13). Catalysed by UDP-N-acetylmuramoyl-L-alanyl-D-glutamate--2,6-diaminopimelate ligase: LM1816_01192.
- UDP-N-acetylmuramoyl-L-alanyl-gamma-D-glutamyl-meso-2,6-diaminopimelate + D-Alanyl-D-alanine => UDP-N-acetylmuramoyl-L-alanyl-D-glutamyl-6-carboxy-L-lysyl-D-alanyl-D-alanine. ATP + UDP-N-acetylmuramoyl-L-alanyl-gamma-D-glutamyl-meso-2,6-diaminopimelate + D-Alanyl-D-alanine <=> ADP + Orthophosphate + UDP-N-acetylmuramoyl-L-alanyl-D-glutamyl-6-carboxy-L-lysyl-D-alanyl-D-alanine (R04617, EC 6.3.2.10). Catalysed by UDP-N-acetylmuramoyl-tripeptide--D-alanyl-D-alanine ligase: murF.
- UDP-N-acetylmuramoyl-L-alanyl-D-glutamyl-6-carboxy-L-lysyl-D-alanyl-D-alanine + di-trans,poly-cis-Undecaprenyl phosphate => Undecaprenyl-diphospho-N-acetylmuramoyl-L-alanyl-D-glutamyl-meso-2,6-diaminopimeloyl-D-alanyl-D-alanine. UDP-N-acetylmuramoyl-L-alanyl-D-glutamyl-6-carboxy-L-lysyl-D-alanyl-D-alanine + di-trans,poly-cis-Undecaprenyl phosphate <=> UMP + Undecaprenyl-diphospho-N-acetylmuramoyl-L-alanyl-D-glutamyl-meso-2,6-diaminopimeloyl-D-alanyl-D-alanine (R05630, EC 2.7.8.13). Catalysed by phospho-N-acetylmuramoyl-pentapeptide-transferase: LM1816_17365.
- Undecaprenyl-diphospho-N-acetylmuramoyl-L-alanyl-D-glutamyl-meso-2,6-diaminopimeloyl-D-alanyl-D-alanine => Undecaprenyl-diphospho-N-acetylmuramoyl-(N-acetylglucosamine)-L-alanyl-D-glutamyl-meso-2,6-diaminopimeloyl-D-alanyl-D-alanine. Undecaprenyl-diphospho-N-acetylmuramoyl-L-alanyl-D-glutamyl-meso-2,6-diaminopimeloyl-D-alanyl-D-alanine + UDP-N-acetyl-alpha-D-glucosamine <=> Undecaprenyl-diphospho-N-acetylmuramoyl-(N-acetylglucosamine)-L-alanyl-D-glutamyl-meso-2,6-diaminopimeloyl-D-alanyl-D-alanine + UDP (R05032, EC 2.4.1.227). Catalysed by UDP-N-acetylglucosamine--N-acetylmuramyl-(pentapeptide) pyrophosphoryl-undecaprenol N-acetylglucosamine transferase: murG.
- UDP-N-acetyl-3-(1-carboxyvinyl)-D-glucosamine => UDP-N-acetylmuramate. UDP-N-acetylmuramate + NADP+ <=> UDP-N-acetyl-3-(1-carboxyvinyl)-D-glucosamine + NADPH + H+ (R03192, EC 1.3.1.98). Catalysed by UDP-N-acetylmuramate dehydrogenase: murB.
- D-Alanine <=> D-Alanyl-D-alanine. ATP + 2 D-Alanine <=> ADP + Orthophosphate + D-Alanyl-D-alanine (R01150, EC 6.3.2.4). Catalysed by D-alanine-D-alanine ligase: LM1816_05173.
- di-trans,poly-cis-Undecaprenol => di-trans,poly-cis-Undecaprenyl phosphate. ATP + di-trans,poly-cis-Undecaprenol <=> ADP + di-trans,poly-cis-Undecaprenyl phosphate (R05626, EC 2.7.1.66). Catalysed by undecaprenol kinase: LM1816_06200.
- trans,trans-Farnesyl diphosphate => di-trans,poly-cis-Undecaprenyl diphosphate. trans,trans-Farnesyl diphosphate + 8 Isopentenyl diphosphate <=> di-trans,poly-cis-Undecaprenyl diphosphate + 8 Diphosphate (R06447, EC 2.5.1.31). Catalysed by undecaprenyl diphosphate synthase: LM1816_17805.
- di-trans,poly-cis-Undecaprenyl diphosphate => di-trans,poly-cis-Undecaprenyl phosphate. di-trans,poly-cis-Undecaprenyl diphosphate + H2O <=> di-trans,poly-cis-Undecaprenyl phosphate + Orthophosphate (R05627, EC 3.6.1.27). Catalysed by undecaprenyl-diphosphatase: LM1816_09472, LM1816_12337.

Other genes on the map
- LM1816_19240: PBP1A family penicillin-binding protein [K05366; EC 2.4.99.28, 3.4.16.4]
- rodA (LM1816_13940): peptidoglycan glycosyltransferase [K05837; EC 2.4.99.28]
- rodA (LM1816_13945): peptidoglycan glycosyltransferase [K05837; EC 2.4.99.28]
- LM1816_02862: D-alanyl-D-alanine carboxypeptidase [K07258; EC 3.4.16.4]
- LM1816_11467: D-alanyl-D-alanine carboxypeptidase family protein [K07260; EC 3.4.17.14]
- LM1816_10352: PBP1A family penicillin-binding protein [K12555; EC 2.4.99.28, 3.4.16.4]
